Cardiolipin Biosynthesis CL(i-12:0/18:0/i-24:0/25:0) (SMP0697742)

Organism: Rattus norvegicus
Category: Metabolite Pathway / Metabolic
Propagated by homology from SMP0240029

Description
Cardiolipin (CL) is an important component of the inner mitochondrial membrane where it constitutes about 20% of the total lipid composition. It is essential for the optimal function of numerous enzymes that are involved in mitochondrial energy metabolism (Wikipedia). Cardiolipin biosynthesis occurs mainly in the mitochondria, but there also exists an alternative synthesis route for CDP-diacylglycerol that takes place in the endoplasmic reticulum. This second route may supplement this pathway. All membrane-localized enzymes are coloured dark green in the image. First, dihydroxyacetone phosphate (or glycerone phosphate) from glycolysis is used by the cytosolic enzyme glycerol-3-phosphate dehydrogenase [NAD(+)] to synthesize sn-glycerol 3-phosphate. Second, the mitochondrial outer membrane enzyme glycerol-3-phosphate acyltransferase esterifies an acyl-group to the sn-1 position of sn-glycerol 3-phosphate to form 1-acyl-sn-glycerol 3-phosphate (lysophosphatidic acid or LPA). Third, the enzyme 1-acyl-sn-glycerol-3-phosphate acyltransferase converts LPA into phosphatidic acid (PA or 1,2-diacyl-sn-glycerol 3-phosphate) by esterifying an acyl-group to the sn-2 position of the glycerol backbone. PA is then transferred to the inner mitochondrial membrane to continue cardiolipin synthesis. Fourth, magnesium-dependent phosphatidate cytidylyltransferase catalyzes the conversion of PA into CDP-diacylglycerol. Fifth, CDP-diacylglycerol--glycerol-3-phosphate 3-phosphatidyltransferase synthesizes phosphatidylglycerophosphate (PGP). Sixth, phosphatidylglycerophosphatase and protein-tyrosine phosphatase dephosphorylates PGP to form phosphatidylglycerol (PG). Last, cardiolipin synthase catalyzes the synthesis of cardiolipin by transferring a phosphatidyl group from a second CDP-diacylglycerol to PG. It requires a divalent metal cation cofactor.

References
PMID 15057822, PMID 22673903, PMID 15489334, PMID 15632090